One subsystem of SRR9220207.asm1 (Gibbons-Lab/2021_microbiome_course_data), a genome-scale metabolic model of an organism or community that the file does not name: 6 reactions and 2 genes.
The model file names no subsystems; reactions are grouped by the subsystem or pathway that their identifiers have in BiGG, VMH, KEGG or MetaCyc, so a group may be only a fragment of its pathway.

reaction | equation | compartment | EC | gene rule | PMID
Dihydropyrimidinase (5,6-dihydrouracil) | 5,6-dihydrouracil + H2O → N-Carbamoyl-beta-alanine + H+ | cytosol | 3.5.2.2 | k141_125_35 | -
B-ureidopropionase | N-Carbamoyl-beta-alanine + H2O + 2 H+ → Beta-Alanine + CO2 + Ammonium | cytosol | 3.5.1.6 | - | -
Dihydropyrimidinase (dihydrothymine) | 5,6-Dihydrothymine + H2O → 3-Ureidoisobutyrate + H+ | cytosol | 3.5.2.2 | k141_125_35 | -
Beta-ureidopropionase (D-3-amino-isobutanoate forming) | 3-Ureidoisobutyrate + H2O + 2 H+ → D-3-Amino-isobutanoate + CO2 + Ammonium | cytosol | - | - | -
Dihydrouracil dehydrogenase (NADP) | 5,6-dihydrouracil + NADP+ ⇌ H+ + NADPH + Uracil | cytosol | 1.3.1.2 | k141_48_6 | -
Dihydrothymin dehydrogenase (NADP) | 5,6-Dihydrothymine + NADP+ ⇌ H+ + NADPH + Thymine | cytosol | 1.3.1.2 | k141_48_6 | -

Subsystem: Pyrimidine catabolism